Lactobacillus rhamnosus strain Lrh24 (Tjmoutinho/Lactobacillus): Taurine and hypotaurine metabolism
Organism: Lacticaseibacillus rhamnosus
3 reactions and 4 genes.
The model file names no subsystems; reactions are grouped by the subsystem or pathway that their identifiers have in BiGG, VMH, KEGG or MetaCyc, so a group may be only a fragment of its pathway.

- ATP + Acetate <-> ADP + Acetylphosphate in the cytosol. ATP:acetate phosphotransferase (EC 2.7.2.1, 2.7.2.15), encoded by 47715_._162_._peg_._775 or 47715_._162_._peg_._983.
- Phosphate + Acetyl-CoA <-> CoA + Acetylphosphate in the cytosol. acetyl-CoA:phosphate acetyltransferase (EC 2.3.1.8), encoded by 47715_._162_._peg_._254.
- L-Arginine + Taurine <-> Ornithine + Taurocyamine in the cytosol. L-arginine:taurine amidinotransferase (EC 2.1.4.1), encoded by 47715_._162_._peg_._2637.

Genes: 47715_._162_._peg_._775, 47715_._162_._peg_._983, 47715_._162_._peg_._2637, 47715_._162_._peg_._254